D2M19 (sirno/niche_expansion_data): Sulfur metabolism
Organism: an organism or community that the file does not name
4 reactions and 3 genes.
The model file names no subsystems; reactions are grouped by the subsystem or pathway that their identifiers have in BiGG, VMH, KEGG or MetaCyc, so a group may be only a fragment of its pathway.

- Adenosine 5'-phosphosulfate + Reduced thioredoxin -> AMP + 2 H+ + Sulfite + Oxidized thioredoxin in the cytosol. Adenosine 5'-phosphosulfate reductase; (EC 1.8.4.10), encoded by SEED_fig_6666666_289150_peg_1610.
- 5 H+ + 3 Nicotinamide adenine dinucleotide phosphate - reduced + Sulfite -> 3 H2O + Hydrogen sulfide + 3 Nicotinamide adenine dinucleotide phosphate in the cytosol. Sulfite reductase (NADPH2) (EC 1.8.1.2), encoded by SEED_fig_6666666_289150_peg_1553 and SEED_fig_6666666_289150_peg_1717.
- 2 Reduced glutathione + Thiosulfate <-> Oxidized glutathione + Hydrogen sulfide + Sulfite in the cytosol. Thiosulfate Reductase (EC 2.8.1.3), no gene assigned.
- 3 H2O + 3 Nicotinamide adenine dinucleotide phosphate + Methanethiol <-> 4 H+ + Methanesulfonate + 3 Nicotinamide adenine dinucleotide phosphate - reduced in the cytosol. Metanesulfonate reductase  NADPH2 (EC 1.8.2.2), no gene assigned.